NP_bin_48_pep (JianfengLiu1/Biohydrogen_GEMs_iMeta), a genome-scale metabolic model of an organism or community that the file does not name: subsystems with one or two reactions
The model file names no subsystems; reactions are grouped by the subsystem or pathway that their identifiers have in BiGG, VMH, KEGG or MetaCyc, so a group may be only a fragment of its pathway.

Membrane Lipid Metabolism
- Butanoyl-CoA + FAD -> Crotonoyl-CoA + FADH2 in the cytosol. Acyl-CoA dehydrogenase (butanoyl-CoA) (EC 1.3.3.6, 1.3.8.1, 1.3.8.7, 1.3.99.-, 1.3.99.3), no gene assigned.
- Crotonoyl-CoA + FADH2 -> Butanoyl-CoA + FAD in the cytosol. Acyl-CoA dehydrogenase (butanoyl-CoA), encoded by NP_bin_48_GM000872 or NP_bin_48_GM000873.

Propanoate metabolism
- ATP + CoA + Propionate (n-C3:0) -> AMP + Propanoyl-CoA + Diphosphate in the cytosol. Acetyl-CoA synthase (propionate) (EC 6.2.1.17), no gene assigned.

Transport, Outer Membrane
- (2R,4S)-2-methyl-2,3,3,4-tetrahydroxytetrahydrofuran [extracellular space] <-> (2R,4S)-2-methyl-2,3,3,4-tetrahydroxytetrahydrofuran [periplasm]. Ai2 transport, outer membrane, no gene assigned.
- FAD [periplasm] <-> FAD [extracellular space]. FAD transport, outer membrane, no gene assigned.

Murein Recycling
- D-Alanyl-D-alanine + H2O -> 2 D-Alanine in the cytosol. D-alanine-D-alanine dipeptidase (EC 3.4.13.22), encoded by NP_bin_48_GM001170.
- D-Alanyl-D-alanine + H2O -> 2 D-Alanine in the periplasm. D alanine D alanine dipeptidase (EC 3.4.13.22), no gene assigned.

Ubiquinone Biosynthesis
- 2-Demethylmenaquinone 8 + S-Adenosyl-L-methionine + H+ -> S-Adenosyl-L-homocysteine + Menaquinol 8 in the cytosol. S-adenosylmethione:2-demthylmenaquinone methyltransferase (menaquinone 8), no gene assigned.

Cysteine Metabolism
- Cys Gly + H2O -> L-Cysteine + Glycine in the cytosol. Alanyl aminopeptidase (cys-gly) (EC 3.4.11.1, 3.4.11.2, 3.4.11.23, 3.4.13.-, 3.4.13.18), encoded by NP_bin_48_GM000918 or NP_bin_48_GM000949.
- L-Cysteine + H2O -> Hydrogen sulfide + Ammonium + Pyruvate in the cytosol. Cysteine Desulfhydrase (EC 4.4.1.1, 4.4.1.28, 4.4.1.8), encoded by NP_bin_48_GM000783.

Urea cycle/amino group metabolism
- L-Arginine + H2O -> Ornithine + Urea in the cytosol. Arginase (EC 3.5.3.1), encoded by NP_bin_48_GM000667.

ARG transport
- L-Arginine [extracellular space] + Ornithine [cytosol] <-> L-Arginine [cytosol] + Ornithine [extracellular space]. Arginine/ornithine antiporter, no gene assigned.

Cell Envelope Biosynthesis, Cellulose Metabolism
- Cellobiose + H2O -> 2 D-Glucose in the periplasm. Beta glucosidase  periplasmic, no gene assigned.

Transport of unknown mechanism
- Biotin [cytosol] <-> Biotin [extracellular space]. Release of biotin across the basolatral membrane, no gene assigned.
- Thiamin [extracellular space] <-> Thiamin [cytosol]. Thiamine transprot (passive - red blood cell), no gene assigned.

Redox Metabolism
- Carboxymycobactin T (R=8 carbon, final carbon is carboxyl group) [cytosol] + Iron (Fe3+) [extracellular space] -> Iron(III) chelated carboxymycobactin T (R=8 carbon, final carbon is carboxyl group) [cytosol]. CMCBTFL, encoded by NP_bin_48_GM000039.
- Iron(III) chelated carboxymycobactin T (R=8 carbon, final carbon is carboxyl group) -> Carboxymycobactin T (R=8 carbon, final carbon is carboxyl group) + Iron (Fe3+) + H+ in the cytosol. CMCBTFU, encoded by NP_bin_48_GM000039.

Iron uptake and metabolism
- Carboxymycobactin T (R=8 carbon, final carbon is carboxyl group) + Iron (Fe3+) -> Iron(III) chelated carboxymycobactin T (R=8 carbon, final carbon is carboxyl group) in the extracellular space. Carboxymycobactin Fe loading reaction  spontaneous, spontaneous (no gene).
- Iron (Fe3+) + Pyoverdine P putida specific <-> Ferrypyoverdine P putida KT2440 specific in the extracellular space. Ferripyoverdine complex formation  P putida KT2440 specific, spontaneous (no gene).

Fatty Acid Degradation
- ATP + CoA + Tetradecanoate (n-C14:0) -> AMP + Diphosphate + Tetradecanoyl-CoA (n-C14:0CoA) in the cytosol. Fatty acid  CoA ligase  tetradecanoate, encoded by NP_bin_48_GM001058.

Energy Metabolism
- FADH2 + Menaquinone 8 -> FAD + Menaquinol 8 in the cytosol. Menaquinone:FAD oxidoreductase, encoded by NP_bin_48_GM000873 or (NP_bin_48_GM000872 and NP_bin_48_GM000873).
- Ferredoxin (reduced form 4:2) + H+ + NADH + 2 NADP+ <-> Ferredoxin (oxidized form 4:2) + NAD+ + 2 NADPH in the cytosol. Ferredoxin : nadp reductase, no gene assigned.

Fatty Acid Metabolism
- ATP + 9 CoA + 8 FAD + 8 H2O + 8 NAD+ + Octadecanoate (n-C18:0) -> 9 Acetyl-CoA + AMP + 8 FADH2 + 8 H+ + 8 NADH + Diphosphate in the cytosol. Fatty acid oxidation (octadecanoate), no gene assigned.

Fructose and mannose metabolism
- D-Fructose 1-phosphate <-> Dihydroxyacetone phosphate + D-Glyceraldehyde in the cytosol. D Fructose 1 phosphate D glyceraldehyde 3 phosphate lyase (EC 4.1.2.13), encoded by NP_bin_48_GM000023 or NP_bin_48_GM000600.

Galactose metabolism
- D-Galactose 6-phosphate <-> D-Tagatose 6-phosphate in the cytosol. Galactose-6-phosphate isomerase, encoded by NP_bin_48_GM000046 and NP_bin_48_GM000071.

Energy Production and Conversion
- Glyceraldehyde 3-phosphate + NAD+ + Phosphate -> 3-Phospho-D-glyceroyl phosphate + NADH + H+ in the cytosol. Glyceraldehyde-3-phosphate dehydrogenase, encoded by NP_bin_48_GM000330.

One carbon pool by folate
- S Aminomethyldihydrolipoylprotein CH6NS2X + 5,6,7,8-Tetrahydrofolate -> Dihydrolipolprotein H2S2X + 5,10-Methylenetetrahydrofolate + Ammonium in the cytosol. Glycine cleavage complex (EC 2.1.2.10), encoded by NP_bin_48_GM000149.
- Reduced ferredoxin + 3 H+ + 5,10-Methylenetetrahydrofolate -> 5-Methyltetrahydrofolate + Oxidized ferredoxin in the cytosol. MRF, no gene assigned.

Lipid Metabolism
- ATP + Glycerol -> ADP + Glycerol 3-phosphate + H+ in the cytosol. Glycerol kinase (reversible), encoded by NP_bin_48_GM001179.
- H2O + NAD+ <-> AMP + NMN + 2 H+ in the cytosol. NAD diphosphatase, peroxisomal, encoded by NP_bin_48_GM000671.

Starch and sucrose metabolism
- Maltose + Phosphate -> H2O + Maltose 6'-phosphate in the cytosol. MNXR86162, no gene assigned.
- H2O + Maltose 6'-phosphate <-> D-Glucose 6-phosphate + D-Glucose in the cytosol. Maltose 6  phosphate glucosidase (EC 3.2.1.122), no gene assigned.

Secondary transporters
- H+ [extracellular space] + L-Malate [cytosol] -> H+ [cytosol] + L-Malate [extracellular space]. MALt3r, encoded by NP_bin_48_GM001155.

Polyprenyl Metabolism
- 2-C-methyl-D-erythritol 2,4-cyclodiphosphate + H+ -> 1-hydroxy-2-methyl-2-(E)-butenyl 4-diphosphate + H2O in the cytosol. 2C-methyl-D-erythritol 2,4 cyclodiphosphate dehydratase, no gene assigned.

Cofactor and Prosthetic Group Biosynthesis, Terpenoid backbone biosynthesis
- 2-C-methyl-D-erythritol 4-phosphate + CTP + H+ -> 4-(cytidine 5'-diphospho)-2-C-methyl-D-erythritol + Diphosphate in the cytosol. 2-C-methyl-D-erythritol 4-phosphate cytidylyltransferase, encoded by NP_bin_48_GM000183.

Oxidoreduction of electron transfer metabolites
- 4.5 H+ [cytosol] + NADH [cytosol] + Ubiquinone-8 [cytosol] -> 3.5 H+ [extracellular space] + NAD+ [cytosol] + Ubiquinol-8 [cytosol]. NADH dehydrogenase (ubiquinone-8 & 3.5 protons) (EC 1.6.5.3), encoded by NP_bin_48_GM000743.

Nicotinate and nicotinamide metabolism
- H+ + Nicotinate + 5-Phospho-alpha-D-ribose 1-diphosphate <-> Nicotinate D-ribonucleotide + Diphosphate in the cytosol. NAPRTase (rev) (EC 2.4.2.11), encoded by NP_bin_48_GM000903.
- L-Aspartate + NAD+ -> 2 H+ + Iminoaspartate + NADH in the cytosol. L-aspartate oxidase (EC 1.4.1.21), no gene assigned.

ATP-driven transport
- ATP [cytosol] + H2O [cytosol] + Sodium [extracellular space] -> ADP [cytosol] + H+ [cytosol] + Sodium [cytosol] + Phosphate [cytosol]. NAabc, encoded by NP_bin_48_GM000533.
- ATP [cytosol] + H2O [cytosol] + L-Threonine [extracellular space] -> ADP [cytosol] + H+ [cytosol] + Phosphate [cytosol] + L-Threonine [cytosol]. L-threonine transport via ABC system, encoded by NP_bin_48_GM000638 and NP_bin_48_GM000640 and NP_bin_48_GM000641.

Biomass and maintenance functions
- ATP + H2O -> ADP + H+ + Phosphate in the cytosol. Nucleoside-triphosphatase (ATP) (EC 3.6.1.15, 3.6.1.3, 3.6.1.5, 3.6.1.8, 3.6.3.1, 3.6.3.10, 3.6.3.11, 3.6.3.12, 3.6.3.14, 3.6.3.15, 3.6.3.16, 3.6.3.17, 3.6.3.18, 3.6.3.19, 3.6.3.2, 3.6.3.20, 3.6.3.21, 3.6.3.22, 3.6.3.23, 3.6.3.24, 3.6.3.25, 3.6.3.26, 3.6.3.27, 3.6.3.28, 3.6.3.29, 3.6.3.3, 3.6.3.30, 3.6.3.31, 3.6.3.32, 3.6.3.33, 3.6.3.34, 3.6.3.35, 3.6.3.36, 3.6.3.37, 3.6.3.38, 3.6.3.39, 3.6.3.4, 3.6.3.40, 3.6.3.41, 3.6.3.42, 3.6.3.43, 3.6.3.44, 3.6.3.46, 3.6.3.47, 3.6.3.48, 3.6.3.49, 3.6.3.5, 3.6.3.50, 3.6.3.51, 3.6.3.52, 3.6.3.53, 3.6.3.54, 3.6.3.6, 3.6.3.7, 3.6.3.8, 3.6.3.9, 3.6.4.1, 3.6.4.10, 3.6.4.11, 3.6.4.12, 3.6.4.13, 3.6.4.2, 3.6.4.3, 3.6.4.4, 3.6.4.5, 3.6.4.6, 3.6.4.7, 3.6.4.8, 3.6.4.9), encoded by NP_bin_48_GM000415.
- ATP + H2O -> ADP + H+ + Phosphate in the cytosol. ATP maintenance requirement (EC 3.6.1.15, 3.6.1.3, 3.6.1.5), no gene assigned.

Valine, leucine and isoleucine degradation
- 4-Methyl-2-oxopentanoate + CoA + NAD+ <-> CO2 + Isovaleryl-CoA + NADH in the cytosol. 2-oxoisovalerate dehydrogenase (acylating; 4-methyl-2-oxopentaoate) (EC 1.2.1.25), encoded by NP_bin_48_GM000633.

ORN transport
- ATP [cytosol] + H2O [cytosol] + Ornithine [extracellular space] -> ADP [cytosol] + H+ [cytosol] + Ornithine [cytosol] + Phosphate [cytosol]. Ornithine transport via ABC system (EC 3.6.3.21), no gene assigned.

Anaplerotic Reactions
- H2O + Diphosphate -> H+ + 2 Phosphate in the cytosol. Inorganic diphosphatase (EC 3.6.1.1), encoded by NP_bin_48_GM000115.
- ATP + Oxaloacetate -> ADP + CO2 + Phosphoenolpyruvate in the cytosol. Phosphoenolpyruvate carboxykinase (EC 4.1.1.49), encoded by NP_bin_48_GM000893.

Translation
- Alpha-D-Ribose 5-phosphate + Uracil -> H2O + Pseudouridine 5 phosphate in the cytosol. Pseudouridylate synthase, no gene assigned.

PEP-dependent transporter
- Phosphoenolpyruvate [cytosol] + D-Sorbitol [extracellular space] -> Pyruvate [cytosol] + D-Sorbitol 6-phosphate [cytosol]. D-sorbitol transport via PEP:Pyr PTS, encoded by NP_bin_48_GM000734.

MAL transport
- L-Malate [cytosol] + Succinate [extracellular space] <-> L-Malate [extracellular space] + Succinate [cytosol]. SUCMALt, no gene assigned.

Sulfur Cysteine and methionine metabolism
- 6 Reduced ferredoxin + 8 H+ + Sulfite -> 6 Oxidized ferredoxin + 3 H2O + Hydrogen sulfide in the cytosol. Ferredoxin-sulfite reductase (EC 1.8.7.1), no gene assigned.

Thiamine metabolism
- ATP + Thiamin -> AMP + H+ + Thiamine diphosphate in the cytosol. Thiamine diphosphokinase (EC 2.7.6.2), no gene assigned.

Tryptophan metabolism
- 2-Oxoglutarate + L-Tryptophan <-> L-Glutamate + Indolepyruvate in the cytosol. Tryptophan transaminase (EC 2.6.1.27), encoded by NP_bin_48_GM000668.

Aminosugar metabolism
- UDP-N-acetyl-D-glucosamine <-> UDP-N-acetyl-D-galactosamine in the cytosol. UDP-N-acetylglucosamine 4-epimerase (EC 5.1.3.2, 5.1.3.7), no gene assigned.

Cell Wall/Membrane/Envelope Metabolism
- N-Acetyl-D-glucosamine 1-phosphate + UTP + H+ -> Diphosphate + UDP-N-acetyl-D-glucosamine in the cytosol. UDP-N-acetylglucosamine diphosphorylase, encoded by NP_bin_48_GM000465.
- Phosphoenolpyruvate + UDP-N-acetyl-D-glucosamine -> Phosphate + UDP-N-acetyl-3-O-(1-carboxyvinyl)-D-glucosamine in the cytosol. UDP-N-acetylglucosamine 1-carboxyvinyltransferase, encoded by NP_bin_48_GM001250.

Amino sugar and nucleotide sugar metabolism
- H+ + NADH + UDP-N-acetyl-3-O-(1-carboxyvinyl)-D-glucosamine -> NAD+ + UDP-N-acetylmuramate in the cytosol. UAGHD, encoded by NP_bin_48_GM000658.

UREA CYCLE
- H2O + 2 H+ + Urea -> CO2 + 2 Ammonium in the cytosol. Urease (EC 3.5.1.5), no gene assigned.

Channel-type facilitator
- Zinc [extracellular space] -> Zinc [cytosol]. Cation Diffusion Facilitator (Cdf) Tcdb:2.A.4.2.3, encoded by NP_bin_48_GM001151.

Methylglyoxal Metabolism
- Dihydroxyacetone phosphate -> Methylglyoxal + Phosphate in the cytosol. Methylglyoxal synthase (EC 4.2.3.3), no gene assigned.

Sulfur metabolism
- Adenosine 5'-phosphosulfate + Reduced thioredoxin -> AMP + 2 H+ + Sulfite + Oxidized thioredoxin in the cytosol. Adenosine 5'-phosphosulfate reductase; (EC 1.8.4.10), no gene assigned.

Other
- Ammonium -> Ammonia + H+ in the cytosol. Ammomnium proton dissociation, no gene assigned.

Purine metabolism (De novo)
- ATP + 2-(Formamido)-N1-(5-phospho-D-ribosyl)acetamidine -> ADP + 5-amino-1-(5-phospho-D-ribosyl)imidazole + Phosphate in the cytosol. Phosphoribosylformylglycinamidine cyclo-ligase (EC 6.3.3.1), no gene assigned.
- 5-amino-1-(5-phospho-D-ribosyl)imidazole + ATP + CO2 + H2O -> 5-amino-1-(5-phospho-D-ribosyl)imidazole-4-carboxylate + ADP + 2 H+ + Phosphate in the cytosol. Phosphoribosylaminoimidazole carboxylase  ATP dependent, no gene assigned.

Amino acid metabolism: Alanine, Aspartate and Glutamate metabolism
- 2-Oxoglutarate + 2 Reduced ferredoxin + L-Glutamine + 2 H+ <-> 2 Oxidized ferredoxin + 2 L-Glutamate in the cytosol. Glutamate synthase (ferredoxin), no gene assigned.

Amino acid metabolism: Cysteine and Methionine metabolism
- 6 Reduced ferredoxin + 7 H+ + Sulfite -> 6 Oxidized ferredoxin + 3 H2O + Hydrogen sulfide in the cytosol. Ferredoxin-sulfite reductase, no gene assigned.
- Hydrogen sulfide + H+ + L-Serine -> L-Cysteine + H2O in the cytosol. L-serine hydro-lyase (adding hydrogen sulfide, L-cysteine-forming), no gene assigned.

Terpenoid backbone biosynthesis
- Farnesyl diphosphate + 8 Isopentenyl diphosphate -> Undecaprenyl diphosphate + 8 Diphosphate in the cytosol. FDIPDC, no gene assigned.

Phenylalanine, tyrosine and tryptophan biosynthesis
- Chorismate + Ammonium -> Anthranilate + H2O + H+ + Pyruvate in the cytosol. Anthranilate synthase 2 (EC 4.1.3.27), no gene assigned.

Alanine, aspartate and glutamate metabolism
- Pyruvate + L-Serine <-> L-Alanine + Hydroxypyruvate in the cytosol. Serine-pyruvate aminotransferase (EC 2.6.1.51), no gene assigned.

Wood Ljungadhl Pathway
- Ferredoxin (oxidized form 4:2) + H+ + 5,10-Methylenetetrahydrofolate + 2 NADH <-> 5-Methyltetrahydrofolate + Ferredoxin (reduced form 4:2) + 2 NAD+ in the cytosol. 5,10-methylenetetrahydrofolate reductase (Ferredoxin) Electron bifurcating, no gene assigned.

Arginine and proline metabolism;Urea cycle and metabolism of amino groups
- Carbamoyl phosphate + Ornithine <-> L-Citrulline + Phosphate in the cytosol. Ornithine carbamoyltransferase (EC 2.1.3.3), no gene assigned.

Cofactor and Prosthetic Group Biosynthesis, Pantothenate and CoA Biosynthesis
- ATP + 2 H+ + Pantetheine 4'-phosphate -> Dephospho-CoA + Diphosphate in the cytosol. ATP:pantetheine-4'-phosphate adenylyltransferase (EC 2.7.7.3), no gene assigned.

Riboflavin metabolism
- 5,6-Dimethylbenzimidazole + H2O + Ammonium + Nicotinate D-ribonucleotide + 3 O2 -> 3 Formate + 5 H+ + Phosphate + Riboflavin C17H20N4O6 in the cytosol. Dimethylbenzimidazole-riboflavin conversion, no gene assigned.

Valine, leucine and isoleucine biosynthesis
- 3-Carboxy-3-hydroxy-4-methylpentanoate -> 3-Carboxy-2-hydroxy-4-methylpentanoate + H2O in the cytosol. IP3DH, no gene assigned.

Cofactor and Prosthetic Group Biosynthesis, Thiamine Metabolism
- 4-Hydroxy-benzyl alcohol + NAD+ <-> 4-Hydroxybenzaldehyde + H+ + NADH in the cytosol. 4 hydroxy benzyl alcohol dehydrogenase, no gene assigned.